Pyruvate metabolism in an organism or community that the file does not name
Subsystem of yeast_merged (molecular-systems-biology/thermo-flux), a genome-scale metabolic model of an organism or community that the file does not name. It holds 8 reactions.
The model file names no subsystems; reactions are grouped by the subsystem or pathway that their identifiers have in BiGG, VMH, KEGG or MetaCyc, so a group may be only a fragment of its pathway.

1. L alanine transaminase  mitochondrial, EC 2.6.1.2
   glu-L + Pyruvate <=> 2-Oxoglutarate + ala-L  (mitochondrion)

2. Homocitrate synthase
   Acetyl-CoA + 2-Oxoglutarate + H2O <=> CoA + 2 Hydroxybutane 1 2 4 tricarboxylate C7H7O7  (mitochondrion)

3. Acetyl-CoA hydrolase, EC 3.1.2.1
   Acetate + CoA <=> Acetyl-CoA + H2O  (cytosol)

4. Acetyl-CoA synthetase, EC 6.2.1.1
   Acetate + ATP C10H12N5O13P3 + CoA <=> Acetyl-CoA + AMP C10H12N5O7P + Diphosphate  (cytosol)

5. Alcohol dehydrogenase (ethanol), EC 1.1.1.1, 1.1.1.71
   Ethanol + NAD+ <=> Acetaldehyde + NADH  (cytosol)

6. Pyruvate decarboxylase, EC 4.1.1.1
   H2O + Pyruvate <=> Acetaldehyde + Bicarbonate  (cytosol)

7. Aldehyde dehydrogenase  acetylaldehyde  NADP   mitochondrial, EC 1.2.1.-, 1.2.1.4, 1.2.1.5
   Acetaldehyde + H2O + NADP+ <=> Acetate + NADPH  (mitochondrion)

8. Acetyl CoA synthetase, EC 6.2.1.1
   Acetate + ATP C10H12N5O13P3 + CoA <=> Acetyl-CoA + AMP C10H12N5O7P + Diphosphate  (mitochondrion)